# Integrated stress response (ISR) signaling pathway - Endozoicomonas sp. GU-1
KEGG pathway eng04156
Organism: Endozoicomonas sp. GU-1 (Prokaryotes > Bacteria > other Gammaproteobacteria > Endozoicomonas)
The steps and any description are KEGG's general ones. This genome's genes are matched to them by orthology.
Only part of this genome's gene assignments is listed here.
Class: Cellular Processes > Cell growth and death

Genes
* groL (O2T12_20165): chaperonin GroEL [K04077; EC 5.6.1.7]
* htpG (O2T12_12520): molecular chaperone HtpG [K04079]
